One subsystem of Path2Models BMID000000141893, a genome-scale metabolic model of Arthrobacter phenanthrenivorans (strain DSM 18606 / JCM 16027 / LMG 23796 / Sphe3): 16 reactions and 23 genes.
The model assigns no subsystems; reactions are grouped by the KEGG pathway of their KEGG reaction, so a group may be only a fragment of its pathway. Arrows are two-way because the pipeline did not curate directions.

1. 4-(2-carboxyphenyl)-4-oxobutanoyl-CoA dehydratase (cyclizing), EC 4.1.3.36
   H2O + 1,4-dihydroxy-2-naphthoyl-CoA(4-) <-> H(+) + 4-(2'-carboxyphenyl)-4-oxobutyryl-CoA  (intracellular)
   Genes: Asphe3_32060 or MetaCyc_GJHZ_3198_MONOMER
   KEGG R07263

2. O-Succinylbenzoate:CoA ligase (AMP-forming), EC 6.2.1.26
   diphosphate(3-) + AMP + 4-(2'-carboxyphenyl)-4-oxobutyryl-CoA <-> CoA + 2-succinatobenzoate + ATP  (intracellular)
   Genes: Asphe3_32070
   KEGG R04030

3. (1R,6R)-6-hydroxy-2-succinylcyclohexa-2,4-diene-1-carboxylate hydrolyase (2-succinylbenzoate-forming), EC 4.2.1.113
   2-succinatobenzoate + H2O <-> (1R,6R)-2-(3-carboxylatopropanoyl)-6-hydroxycyclohexa-2,4-diene-1-carboxylate  (intracellular)
   Genes: Asphe3_29610 or MetaCyc_GJHZ_2953_MONOMER
   KEGG R04031

4. 2-succinyl-6-hydroxy-2,4-cyclohexadiene-1-carboxylate synthase, EC 4.2.99.20
   (1R,6R)-2-(3-carboxylatopropanoyl)-6-hydroxycyclohexa-2,4-diene-1-carboxylate + pyruvate <-> 2-succinyl-5-enolpyruvyl-6-hydroxy-3-cyclohexene-1-carboxylate  (intracellular)
   Genes: MetaCyc_GJHZ_2951_MONOMER
   KEGG R08166

5. 2-succinyl-5-enolpyruvyl-6-hydroxy-3-cyclohexene-1-carboxylate synthase, EC 2.2.1.9
   H(+) + 2-oxoglutarate + isochorismate(2-) <-> CO(2) + 2-succinyl-5-enolpyruvyl-6-hydroxy-3-cyclohexene-1-carboxylate  (intracellular)
   Genes: Asphe3_29590
   KEGG R08165

6. 4-Hydroxyphenylpyruvate:oxygen oxidoreductase (hydroxylating,decarboxylating), EC 1.13.11.27
   CO(2) + homogentisate <-> 3-(4-hydroxyphenyl)pyruvate + dioxygen  (intracellular)
   Genes: Asphe3_38870 or MetaCyc_GJHZ_196_MONOMER or MetaCyc_GJHZ_3874_MONOMER
   KEGG R02521

7. L-tyrosine:2-oxoglutarate aminotransferase, EC 2.6.1.1, 2.6.1.5, 2.6.1.57, 2.6.1.9
   2-oxoglutarate + L-tyrosine zwitterion <-> 3-(4-hydroxyphenyl)pyruvate + L-glutamate  (intracellular)
   Genes: Asphe3_14100 or Asphe3_17060 or Asphe3_29580 or Asphe3_09970 or Asphe3_14530 or Asphe3_35460 or Asphe3_38520 or MetaCyc_GJHZ_3832_MONOMER
   KEGG R00734

8. all-trans-polyprenyl diphosphate:1,4-dihydroxy-2-naphthoate polyprenyltransferase, EC 2.5.1.74
   1,4-dihydroxy-2-naphthoate + all-trans-Octaprenyl diphosphate <-> diphosphate(3-) + CO(2) + 2-Demethylmenaquinone  (intracellular)
   Genes: Asphe3_32080
   KEGG R05617

9. S-adenosyl-L-methione:demethylmenaquinone methyltransferase, EC 2.1.1.163
   H(+) + S-adenosyl-L-homocysteine + Menaquinone <-> S-adenosyl-L-methionine + 2-Demethylmenaquinone  (intracellular)
   Genes: Asphe3_29530
   KEGG R04993

10. R06859, EC 2.1.1.163
   H(+) + Phylloquinone + S-adenosyl-L-homocysteine <-> S-adenosyl-L-methionine + demethylphylloquinone  (intracellular)
   Genes: Asphe3_29530
   KEGG R06859

11. R06858, EC 2.5.1.-
   1,4-dihydroxy-2-naphthoate + Phytyl diphosphate <-> diphosphate(3-) + CO(2) + demethylphylloquinone  (intracellular)
   Genes: Asphe3_32080
   KEGG R06858

12. S-adenosyl-L-methionine:delta-tocopherol 5-O-methyltransferase, EC 2.1.1.95
   H(+) + S-adenosyl-L-homocysteine + beta-tocopherol <-> S-adenosyl-L-methionine + delta-tocopherol  (intracellular)
   Genes: Asphe3_18330
   KEGG R07504

13. S-adenosyl-L-methionine:gamma-tocopherol 5-O-methyltransferase, EC 2.1.1.95
   H(+) + S-adenosyl-L-homocysteine + (+)-alpha-tocopherol <-> S-adenosyl-L-methionine + gamma-tocopherol  (intracellular)
   Genes: Asphe3_18330
   KEGG R07236

14. R08774, EC 2.1.1.201
   S-adenosyl-L-homocysteine + 2-Polyprenyl-3-methyl-6-methoxy-1,4-benzoquinone <-> S-adenosyl-L-methionine + 2-Polyprenyl-6-methoxy-1,4-benzoquinone  (intracellular)
   Genes: Asphe3_29530
   KEGG R08774

15. methyltransferase, EC 2.1.1.163, 2.1.1.201
   H(+) + S-adenosyl-L-homocysteine + 2-Octaprenyl-3-methyl-6-methoxy-1,4-benzoquinone <-> S-adenosyl-L-methionine + 6-methoxy-2-octaprenyl-1,4-benzoquinone  (intracellular)
   Genes: Asphe3_29530
   KEGG R04990

16. chorismate hydroxymutase, EC 5.4.4.2, 5.4.99.6
   chorismate(2-) <-> isochorismate(2-)  (intracellular)
   Genes: Asphe3_29540 or MetaCyc_GJHZ_2946_MONOMER
   KEGG R01717

Subsystem: Ubiquinone and other terpenoid-quinone biosynthesis